B22L (wtscott31/megasphaera-mjr8396c-gem): threo-tetrahydrobiopterin biosynthesis
Organism: an organism or community that the file does not name
5 reactions and 1 gene.

1. GTP 7,8-8,9-dihydrolase, EC 3.5.4.16
   H2O + GTP → 2 H+ + Formate + 7,8-Dihydroneopterin 3'-triphosphate  (cytosol)
   Genes: NZ_CP007443_1_418

2. formamidopyrimidine nucleoside triphosphate amidohydrolase, EC 3.5.4.16
   H2O + Formamidopyrimidine nucleoside triphosphate ⇌ H+ + Formate + 2,5-Diaminopyrimidine nucleoside triphosphate  (cytosol)
   Genes: NZ_CP007443_1_418

3. 2,5-Diaminopyrimidine nucleoside triphosphate mutase, EC 3.5.4.16
   2,5-Diaminopyrimidine nucleoside triphosphate ⇌ 2,5-Diamino-6-(5'-triphosphoryl-3',4'-trihydroxy-2'-oxopentyl)- amino-4-oxopyrimidine  (cytosol)
   Genes: NZ_CP007443_1_418

4. 2-Amino-4-hydroxy-6-(erythro-1,2,3-trihydroxypropyl) dihydropteridine triphosphate hydrolase, EC 3.5.4.16
   2,5-Diamino-6-(5'-triphosphoryl-3',4'-trihydroxy-2'-oxopentyl)- amino-4-oxopyrimidine → H2O + 7,8-Dihydroneopterin 3'-triphosphate  (cytosol)
   Genes: NZ_CP007443_1_418

5. GTP 8,9-hydrolase, EC 3.5.4.16
   H2O + GTP → H+ + Formamidopyrimidine nucleoside triphosphate  (cytosol)
   Genes: NZ_CP007443_1_418